One subsystem of myb71 (jotech/gapseq), a genome-scale metabolic model of an organism or community that the file does not name: 5 reactions and 7 genes.

reaction | equation | compartment | EC | gene rule | PMID
glutamine synthetase, putative | NH3 + ATP + Undecaprenyl-diphospho-N-acetylmuramoyl-(N-acetylglucosamine)-L-alanyl-D-glutamyl-L-lysyl-D-alanyl-D-alanine => Phosphate + H+ + ADP + Undecaprenyl-diphospho-N-acetylmuramoyl-(N-acetylglucosamine)-L-alanyl-D-glutaminyl-L-lysyl-D-alanyl-D-alanine | cytosol | 6.3.1.2 | MYb71_1_1430 or MYb71_2_664 or MYb71_2_856 | -
glutamine synthetase, putative | NH3 + ATP + Undecaprenyl-diphospho-N-acetylmuramoyl--N-acetylglucosamine-L-ala-D-glu-meso-2-6-diaminopimeloyl-D-ala-D-ala => Phosphate + H+ + ADP + Undecaprenyl-diphospho-N-acetylmuramoyl-(N-acetylglucosamine)-L-alanyl-D-glutaminyl-meso-2,6-diaminopimeloyl-D-alanyl-D-alanine | cytosol | 6.3.1.2 | MYb71_1_1430 or MYb71_2_664 or MYb71_2_856 | -
L-Glutamate:NADP+ oxidoreductase (deaminating) | H2O + NADP + L-Glutamate <=> H+ + NH3 + NADPH + 2-Oxoglutarate | cytosol | 1.4.1.3, 1.4.1.4 | ((MYb71_1_302 or MYb71_2_533) and MYb71_2_532) or MYb71_1_238 | -
L-Glutamate:ferredoxin oxidoreductase (transaminating) | 2 H+ + 2-Oxoglutarate + L-Glutamine + 2 Reducedferredoxin => 2 L-Glutamate + 2 Oxidizedferredoxin | cytosol | 1.4.7.1 | MYb71_2_532 | -
L-Glutamate:ammonia ligase (ADP-forming) | NH3 + ATP + L-Glutamate => Phosphate + H+ + ADP + L-Glutamine | cytosol | 6.3.1.2 | MYb71_1_1430 or MYb71_2_664 or MYb71_2_856 | -

Genes: MYb71_1_302, MYb71_2_533, MYb71_2_532, MYb71_1_238, MYb71_1_1430, MYb71_2_664, MYb71_2_856

Subsystem: ammonia assimilation cycle II